One subsystem of EMBL GEMs Inquilinus limosus DSM 16000, a genome-scale metabolic model of Inquilinus limosus DSM 16000: 14 reactions and 2 genes.
The model file names no subsystems; reactions are grouped by the subsystem or pathway that their identifiers have in BiGG, VMH, KEGG or MetaCyc, so a group may be only a fragment of its pathway.

- CoA + C10:0-Medium-chain length Polyhydroxyalkanoate. → (R)-Hydroxydecanoyl-CoA + Medium-chain length Polyhydroxyalkanoate growing. in the cytosol. DPHAPC100, encoded by WP_026871411.1.
- (R)-Hydroxydecanoyl-CoA + Medium-chain length Polyhydroxyalkanoate growing. → CoA + C10:0-Medium-chain length Polyhydroxyalkanoate. in the cytosol. PHAPC100, encoded by WP_026873752.1.
- (R)-3-Hydroxydodecanoyl-CoA + Medium-chain length Polyhydroxyalkanoate growing. → CoA + C12:0-Medium-chain length Polyhydroxyalkanoate. in the cytosol. PHAPC120, encoded by WP_026873752.1.
- CoA + C12:0-Medium-chain length Polyhydroxyalkanoate. → (R)-3-Hydroxydodecanoyl-CoA + Medium-chain length Polyhydroxyalkanoate growing. in the cytosol. DPHAPC120, encoded by WP_026871411.1.
- (R)-Hydroxydodecanoyl-5-en-CoA + Medium-chain length Polyhydroxyalkanoate growing. → CoA + C12:1-Medium-chain length Polyhydroxyalkanoate. in the cytosol. PHAPC121, encoded by WP_026873752.1.
- CoA + C12:1-Medium-chain length Polyhydroxyalkanoate. → (R)-Hydroxydodecanoyl-5-en-CoA + Medium-chain length Polyhydroxyalkanoate growing. in the cytosol. DPHAPC121, encoded by WP_026871411.1.
- (R)-3-hydroxytetradecanoyl-coa + Medium-chain length Polyhydroxyalkanoate growing. → CoA + C14:0-Medium-chain length Polyhydroxyalkanoate. in the cytosol. PHAPC140, encoded by WP_026873752.1.
- CoA + C14:0-Medium-chain length Polyhydroxyalkanoate. → (R)-3-hydroxytetradecanoyl-coa + Medium-chain length Polyhydroxyalkanoate growing. in the cytosol. DPHAPC140, encoded by WP_026871411.1.
- (R)-3-hydroxy-cis-myristol-7-eoyl-CoA + Medium-chain length Polyhydroxyalkanoate growing. → CoA + C14:1-Medium-chain length Polyhydroxyalkanoate. in the cytosol. PHAPC141, encoded by WP_026873752.1.
- CoA + C14:1-Medium-chain length Polyhydroxyalkanoate. → (R)-3-hydroxy-cis-myristol-7-eoyl-CoA + Medium-chain length Polyhydroxyalkanoate growing. in the cytosol. DPHAPC141, encoded by WP_026871411.1.
- (R)-Hydroxyhexanoyl-CoA + Medium-chain length Polyhydroxyalkanoate growing. → CoA + C6:0-Medium-chain length Polyhydroxyalkanoate in the cytosol. PHAPC60, encoded by WP_026873752.1.
- CoA + C6:0-Medium-chain length Polyhydroxyalkanoate → (R)-Hydroxyhexanoyl-CoA + Medium-chain length Polyhydroxyalkanoate growing. in the cytosol. DPHAPC60, encoded by WP_026871411.1.
- (R)-Hydroxyoctanoyl-CoA + Medium-chain length Polyhydroxyalkanoate growing. → CoA + C8:0-Medium-chain length Polyhydroxyalkanoate. in the cytosol. PHAPC80, encoded by WP_026873752.1.
- CoA + C8:0-Medium-chain length Polyhydroxyalkanoate. → (R)-Hydroxyoctanoyl-CoA + Medium-chain length Polyhydroxyalkanoate growing. in the cytosol. DPHAPC80, encoded by WP_026871411.1.

Subsystem: PHAs Metabolism